Galactose metabolism in Levilactobacillus brevis
Subsystem of Lactobacillus brevis strain DPC 6108 (Tjmoutinho/Lactobacillus), a genome-scale metabolic model of Levilactobacillus brevis. It holds 13 reactions and 9 genes.
The model file names no subsystems; reactions are grouped by the subsystem or pathway that their identifiers have in BiGG, VMH, KEGG or MetaCyc, so a group may be only a fragment of its pathway.

reaction | equation | compartment | EC | gene rule | PMID
UDPglucose 4-epimerase | UDP-glucose <=> UDP-galactose | cytosol | 5.1.3.2 | 1580__SBML_DOTWSBML_DOT__peg_._478 | -
UTP:alpha-D-galactose-1-phosphate uridylyltransferase | UTP + D-Galactose 1-phosphate <=> PPi + UDP-galactose | cytosol | 2.7.7.10 | 1580__SBML_DOTWSBML_DOT__peg_._477 | -
D-Galactose 6-phosphate ketol-isomerase | 6-Phospho-D-galactose <=> D-Tagatose 6-phosphate | cytosol | 5.3.1.26 | 1580__SBML_DOTWSBML_DOT__peg_._298 | -
UTP:D-Tagatose 6-phosphate 1-phosphotransferase | UTP + D-Tagatose 6-phosphate <=> UDP + H+ + D-Tagatose 1,6-biphosphate | cytosol | 2.7.1.11 | 1580__SBML_DOTWSBML_DOT__peg_._269 or 1580__SBML_DOTWSBML_DOT__peg_._97 | -
CTP:D-Tagatose 6-phosphate 1-phosphotransferase | CTP + D-Tagatose 6-phosphate <=> H+ + CDP + D-Tagatose 1,6-biphosphate | cytosol | 2.7.1.11 | 1580__SBML_DOTWSBML_DOT__peg_._269 or 1580__SBML_DOTWSBML_DOT__peg_._97 | -
ATP:D-tagatose-6-phosphate 1-phosphotransferase | ATP + D-Tagatose 6-phosphate <=> ADP + H+ + D-Tagatose 1,6-biphosphate | cytosol | 2.7.1.11, 2.7.1.144, 2.7.1.56 | (1580__SBML_DOTWSBML_DOT__peg_._269 or 1580__SBML_DOTWSBML_DOT__peg_._97) or 1580__SBML_DOTWSBML_DOT__peg_._479 | -
ITP:D-Tagatose 6-phosphate 1-phosphotransferase | ITP + D-Tagatose 6-phosphate <=> H+ + IDP + D-Tagatose 1,6-biphosphate | cytosol | 2.7.1.11 | 1580__SBML_DOTWSBML_DOT__peg_._269 or 1580__SBML_DOTWSBML_DOT__peg_._97 | -
a-galactosidase (stachyose) | H2O + Stachyose => Galactose + Melitose | cytosol | 3.2.1.22 | 1580__SBML_DOTWSBML_DOT__peg_._1741 or 1580__SBML_DOTWSBML_DOT__peg_._324 | -
melibiose galactohydrolase | H2O + Melibiose <=> D-Glucose + Galactose | cytosol | 3.2.1.22 | 1580__SBML_DOTWSBML_DOT__peg_._1741 or 1580__SBML_DOTWSBML_DOT__peg_._324 | -
ATP:D-galactose 1-phosphotransferase | ATP + Galactose <=> ADP + H+ + D-Galactose 1-phosphate | cytosol | 2.7.1.6 | 1580__SBML_DOTWSBML_DOT__peg_._479 | -
Raffinose galactohydrolase | H2O + Melitose => Sucrose + Galactose | cytosol | 3.2.1.22 | 1580__SBML_DOTWSBML_DOT__peg_._1741 or 1580__SBML_DOTWSBML_DOT__peg_._324 | -
sucrose glucohydrolase | H2O + Sucrose => D-Glucose + D-Fructose | cytosol | 3.2.1.10, 3.2.1.20, 3.2.1.48 | 1580__SBML_DOTWSBML_DOT__peg_._796 | -
rxn03838 | H2O + Manninotriose => Galactose + Melibiose | cytosol | 3.2.1.22 | 1580__SBML_DOTWSBML_DOT__peg_._1741 or 1580__SBML_DOTWSBML_DOT__peg_._324 | -

Genes: 1580__SBML_DOTWSBML_DOT__peg_._269, 1580__SBML_DOTWSBML_DOT__peg_._97, 1580__SBML_DOTWSBML_DOT__peg_._479, 1580__SBML_DOTWSBML_DOT__peg_._478, 1580__SBML_DOTWSBML_DOT__peg_._796, 1580__SBML_DOTWSBML_DOT__peg_._298, 1580__SBML_DOTWSBML_DOT__peg_._1741, 1580__SBML_DOTWSBML_DOT__peg_._324, 1580__SBML_DOTWSBML_DOT__peg_._477